Arnold2014_fum2_Cntl_Loopless_Rmin (HAHerrmann/FluxSamplingCol0Fum2): gluconeogenesis
Organism: Arabidopsis thaliana
3 reactions and 11 genes.

- Nicotinamide adenine dinucleotide + Malate → Oxaloacetate + Nicotinamide adenine dinucleotide - reduced in the cytosol. Mal dehydrogenase (EC 1.1.1.37), encoded by c-NAD-MDH2 [AT5G43330] or c-NAD-MDH3 [AT5G56720] or PMDH1 [AT2G22780] or PMDH2 [AT5G09660]. Closed in the default model.
- Adenosine triphosphate + Oxaloacetate → Adenosine diphosphate + CO2, carbon dioxide + Phosphoenolpyruvate in the cytosol. PEP carboxylase (EC 4.1.1.49), encoded by PCK2 [AT5G65690] or PCK1 [AT4G37870]. Closed in the default model.
- Oxaloacetate + Orthophosphate ⇌ Bicarbonate + Phosphoenolpyruvate in the cytosol. PEP carboxylase (EC 4.1.1.31), encoded by 4*(PPC1 [AT1G53310] or PPC2 [AT2G42600] or PPC3 [AT3G14940] or PPC4 [AT1G68750]).